A KEGG organism pathway
Organism: Bacillus sp. BD59S (Prokaryotes > Bacteria > Bacilli > Bacillus)
The steps and any description are KEGG's general ones. This genome's genes are matched to them by orthology.
Only part of this genome's gene assignments is listed here.

## Reaction sequence 1 (genes listed for only part of it)
1. L-Valine <=> 3-Methyl-2-oxobutanoic acid. L-Valine + 2-Oxoglutarate <=> 3-Methyl-2-oxobutanoic acid + L-Glutamate (R01214, EC 2.6.1.42). Catalysed by branched-chain amino acid aminotransferase: ilvE (EKQ63_08645), ilvE (EKQ63_10580).
2. 3-Methyl-2-oxobutanoic acid => 2-Dehydropantoate. 5,10-Methylenetetrahydrofolate + 3-Methyl-2-oxobutanoic acid + H2O <=> Tetrahydrofolate + 2-Dehydropantoate (R01226, EC 2.1.2.11). Catalysed by 3-methyl-2-oxobutanoate hydroxymethyltransferase: panB (EKQ63_09350).
3. 2-Dehydropantoate <=> (R)-Pantoate. (R)-Pantoate + NADP+ <=> 2-Dehydropantoate + NADPH + H+ (R02472, EC 1.1.1.169). Catalysed by 2-dehydropantoate 2-reductase: panE (EKQ63_10740), panE (EKQ63_20830).
4. New starting compound: L-Aspartate => beta-Alanine. Reaction R00489.
5. (R)-Pantoate + beta-Alanine => Pantothenate. Reaction R02473.

## Further reactions
  Pantothenate => D-4'-Phosphopantothenate. ATP + Pantothenate <=> ADP + D-4'-Phosphopantothenate (R03018, EC 2.7.1.33). Catalysed by type II pantothenate kinase: coaW (EKQ63_15390).
  3-Aminopropanal => beta-Alanine. 3-Aminopropanal + NAD+ + H2O <=> beta-Alanine + NADH + H+ (R00904, EC 1.2.1.3). Catalysed by aldehyde dehydrogenase (NAD+): EKQ63_08110.
  Pyruvate => (S)-2-Acetolactate. (S)-2-Acetolactate + CO2 <=> 2 Pyruvate (R00226, EC 2.2.1.6). Catalysed by acetolactate synthase I/III small subunit: ilvN (EKQ63_08655).
  (S)-2-Acetolactate => (R)-2,3-Dihydroxy-3-methylbutanoate. (R)-2,3-Dihydroxy-3-methylbutanoate + NADP+ <=> (S)-2-Acetolactate + NADPH + H+ (R04439, EC 1.1.1.86). Catalysed by ketol-acid reductoisomerase: ilvC (EKQ63_08660), ilvC (EKQ63_10595).
  (R)-2,3-Dihydroxy-3-methylbutanoate => 3-Methyl-2-oxobutanoic acid. (R)-2,3-Dihydroxy-3-methylbutanoate <=> 3-Methyl-2-oxobutanoic acid + H2O (R04441, EC 4.2.1.9). Catalysed by dihydroxy-acid dehydratase: ilvD (EKQ63_10600).
  Pantetheine => Pantetheine 4'-phosphate. ATP + Pantetheine <=> ADP + Pantetheine 4'-phosphate (R02971, EC 2.7.1.33). Catalysed by type II pantothenate kinase: coaW.
  N-((R)-Pantothenoyl)-L-cysteine => (R)-4'-Phosphopantothenoyl-L-cysteine. ATP + N-((R)-Pantothenoyl)-L-cysteine <=> ADP + (R)-4'-Phosphopantothenoyl-L-cysteine (R04391, EC 2.7.1.33). Catalysed by type II pantothenate kinase: coaW.

Name of this pathway: Pantothenate and CoA biosynthesis - Bacillus sp. BD59S
KEGG pathway babd00770
Class: Metabolism > Metabolism of cofactors and vitamins

## Modules complete in this genome
  Valine/isoleucine biosynthesis, pyruvate => valine / 2-oxobutanoate => isoleucine (M00019)
  Coenzyme A biosynthesis, pantothenate => CoA (M00120)
